Organism: Bos taurus
Category: Metabolite Pathway / Metabolic
Propagated by homology from SMP0037225

## Description
A triglyceride (TG, triacylglycerol, TAG, or triacylglyceride) is an ester derived from glycerol and three fatty acids. Triglycerides are the main constituents of body fat in humans and other animals, as well as vegetable fat. They are also present in the blood to enable the bidirectional transference of adipose fat and blood glucose from the liver, and are a major component of human skin oils (Wikipedia). De novo biosynthesis of triglycerides is also known as the phosphatidic acid pathway, and it is mainly associated with the liver and adipose tissue. All membrane-localized enzymes are coloured dark green in the image. First, dihydroxyacetone phosphate (or glycerone phosphate) from glycolysis is used by the cytosolic enzyme glycerol-3-phosphate dehydrogenase [NAD(+)] to synthesize sn-glycerol 3-phosphate. Second, the mitochondrial outer membrane enzyme glycerol-3-phosphate acyltransferase esterifies an acyl-group to the sn-1 position of sn-glycerol 3-phosphate to form 1-acyl-sn-glycerol 3-phosphate (lysophosphatidic acid or LPA). The next three steps are localized to the endoplasmic reticulum membrane. The enzyme 1-acyl-sn-glycerol-3-phosphate acyltransferase converts LPA into phosphatidic acid (1,2-diacyl-sn-glycerol 3-phosphate) by esterifying an acyl-group to the sn-2 position of the glycerol backbone. Next, magnesium-dependent phosphatidate phosphatase catalyzes the conversion of phosphatidic acid into diacylglycerol. Last, the enzyme diacylglycerol O-acyltransferase synthesizes triacylglycerol from diacylglycerol and a fatty acyl-CoA.

## Proteins
Glycerol-3-phosphate dehydrogenase [NAD(+)], cytoplasmic (GPD1, Q5EA88); Dihydroxyacetone phosphate acyltransferase (GNPAT, A4IF87); Lipin 1 (LPIN1, E1BPE8); Diacylglycerol O-acyltransferase 1 (DGAT1, Q8MK44); 1-acyl-sn-glycerol-3-phosphate acyltransferase alpha (AGPAT1, Q95JH2)

## Metabolites
Coenzyme A; DG(8:0/15:0/0:0); Dihydroxyacetone phosphate; Glycerol 3-phosphate; Hydrogen Ion; Isotridecanoyl-CoA; LPA(8:0/0:0); NAD; NADH; Octanoyl-CoA; PA(8:0/15:0); Pentadecanoyl-CoA; Phosphate; TG(8:0/15:0/i-13:0); Water

## Reactions
1. NADH + Dihydroxyacetone phosphate + Hydrogen Ion => NAD + Glycerol 3-phosphate; catalysed by Glycerol-3-phosphate dehydrogenase [NAD(+)], cytoplasmic (GPD1)
2. Octanoyl-CoA + Glycerol 3-phosphate => Coenzyme A + LPA(8:0/0:0); catalysed by Dihydroxyacetone phosphate acyltransferase (GNPAT)
3. Transport: LPA(8:0/0:0) [Mitochondrial Outer Membrane] => LPA(8:0/0:0) [Endoplasmic Reticulum Membrane]
4. LPA(8:0/0:0) + Pentadecanoyl-CoA => Coenzyme A + PA(8:0/15:0); catalysed by 1-acyl-sn-glycerol-3-phosphate acyltransferase alpha (AGPAT1)
5. Water + PA(8:0/15:0) => DG(8:0/15:0/0:0) + Phosphate; catalysed by Lipin 1 (LPIN1)
6. Isotridecanoyl-CoA + DG(8:0/15:0/0:0) => Coenzyme A + TG(8:0/15:0/i-13:0); catalysed by Diacylglycerol O-acyltransferase 1 (DGAT1)

## Linked pathways
Glycolysis via Dihydroxyacetone phosphate

## References
PMID 8944226, PMID 16305752, PMID 11860120, PMID 19393038, PMID 11827942, PMID 12077321

Pathway: De Novo Triacylglycerol Biosynthesis TG(8:0/15:0/i-13:0) (SMP0110123, PW111166)